Aquifex_aeolicus_VF5_SEED_model (dengxiao01/model_contorl): Citric Acid Cycle
Organism: Aquifex aeolicus VF5
8 reactions and 9 genes.
The model file names no subsystems; reactions are grouped by the subsystem or pathway that their identifiers have in BiGG, VMH, KEGG or MetaCyc, so a group may be only a fragment of its pathway.

1. mnxr101439c3, EC 1.1.1.27, 1.1.1.299, 1.1.1.37, 1.1.1.82
   NADH + H(+) + oxaloacetate <=> (S)-malate + NAD(+)  (cytoplasm)
   Genes: peg.1162 or peg.1236

2. mnxr99705c3, EC 4.2.1.2
   (S)-malate <=> fumarate + H2O  (cytoplasm)
   Genes: peg.1171 or peg.1235

3. mnxr99637c3, EC 1.3.99.1
   menaquinol-8 + fumarate <=> succinate + menaquinone-8  (cytoplasm)
   Genes: (peg.403 and peg.430) or peg.430 or (peg.430 and peg.467)

4. mnxr99639c3, EC 1.3.99.1
   2-demethylmenaquinone-8 + succinate <=> 2-demethylmenaquinol-8 + fumarate  (cytoplasm)
   Genes: (peg.403 and peg.430) or peg.430 or (peg.430 and peg.467)

5. mnxr190533c3, EC 2.3.3.8, 4.1.3.6
   acetyl-CoA + ADP + oxaloacetate + phosphate <=> citrate + ATP + CoA  (cytoplasm)

6. mnxr191571c3, EC 4.2.1.3
   citrate <=> isocitrate(3-)  (cytoplasm)
   Genes: peg.1237

7. mnxr96731c3, EC 4.1.3.6
   citrate <=> acetate + oxaloacetate  (cytoplasm)

8. mnxr190844c3, EC 2.3.3.1, 2.3.3.14, 2.3.3.16, 2.3.3.3, 4.1.3.7
   acetyl-CoA + oxaloacetate + H2O => citrate + H(+) + CoA  (cytoplasm)
   Genes: peg.116

Genes: peg.1162, peg.1236, peg.116, peg.1237, peg.403, peg.430, peg.467, peg.1171, peg.1235